483.52 (emmamglass/PATHGENN): genome-scale metabolic model of Neisseria cinerea
File 483.52.sbml in the GitHub repository emmamglass/PATHGENN.

The model has 933 reactions, 1039 metabolites and 620 genes. Metabolites by compartment: cytosol 999, extracellular 40.
The model file names no subsystems; reactions are grouped by the subsystem or pathway that their identifiers have in BiGG, VMH, KEGG or MetaCyc, so a group may be only a fragment of its pathway.

Subsystems (reactions, genes):
- Reactions with no subsystem: 82, 80
- Purine metabolism: 65, 63
- Exchange and demand reactions: 46, 0
- Pyrimidine metabolism: 43, 40
- Fatty acid biosynthesis: 39, 20
- Transport: 35, 0
- Cysteine and methionine metabolism: 23, 21
- Glycolysis / Gluconeogenesis: 22, 28
- Metabolism of xenobiotics by cytochrome P450: 20, 6
- Lipopolysaccharide biosynthesis: 20, 23
- Glycine, serine and threonine metabolism: 19, 25
- Phenylalanine, tyrosine and tryptophan biosynthesis: 19, 22
- Glycerophospholipid metabolism: 18, 13
- Ubiquinone and other terpenoid-quinone biosynthesis: 18, 18
- Alanine, aspartate and glutamate metabolism: 18, 22
- Valine, leucine and isoleucine biosynthesis: 17, 12
- Folate biosynthesis: 16, 14
- Pentose phosphate pathway: 16, 15
- Porphyrin and chlorophyll metabolism: 15, 20
- One carbon pool by folate: 15, 13
- Nicotinate and nicotinamide metabolism: 13, 19
- Arginine and proline metabolism: 13, 12
- Pantothenate and CoA biosynthesis: 13, 13
- Valine, leucine and isoleucine degradation: 12, 6
- Riboflavin metabolism: 11, 9
- Amino sugar and nucleotide sugar metabolism: 11, 13
- Citrate cycle (TCA cycle): 11, 17
- Nitrogen metabolism: 10, 13
- Terpenoid backbone biosynthesis: 10, 9
- Pyruvate metabolism: 10, 11
- Lysine biosynthesis: 10, 14
- Vitamin B6 metabolism: 9, 7
- Thiamine metabolism: 8, 9
- Methane metabolism: 8, 10
- Glyoxylate and dicarboxylate metabolism: 8, 18
- Carotenoid biosynthesis: 8, 3
- Fluorobenzoate degradation: 7, 2
- Fatty acid elongation: 7, 1
- Phenylalanine metabolism: 6, 8
- Glucosinolate biosynthesis: 6, 1
- Peptidoglycan biosynthesis: 6, 12
- Glutathione metabolism: 6, 6
- Streptomycin biosynthesis: 6, 8
- Fructose and mannose metabolism: 6, 6
- Tyrosine metabolism: 6, 6
- Biotin metabolism: 6, 6
- Fatty Acid Degradation: 6, 6
- Tryptophan metabolism: 5, 7
- Selenocompound metabolism: 5, 16
- Chlorocyclohexane and chlorobenzene degradation: 5, 1
- Xylene degradation: 5, 2
- Drug metabolism - other enzymes: 5, 4
- Toluene degradation: 4, 2
- Aminobenzoate degradation: 4, 5
- Sulfur metabolism: 4, 3
- Drug metabolism - cytochrome P450: 4, 6
- Propanoate metabolism: 4, 5
- Benzoate degradation: 4, 3
- beta-Alanine metabolism: 4, 4
- D-Glutamine and D-glutamate metabolism: 3, 4
- Retinol metabolism: 3, 4
- Pentose and glucuronate interconversions: 3, 3
- Galactose metabolism: 3, 5
- Starch and sucrose metabolism: 3, 3
- Monoterpenoid biosynthesis: 3, 1
- fatty acid beta-oxidation II (peroxisome): 3, 2
- Histidine metabolism: 3, 2
- Nitrotoluene degradation: 3, 1
- Phenylpropanoid biosynthesis: 3, 2
- Ether lipid metabolism: 2, 1
- molybdenum cofactor biosynthesis: 2, 4
- Carbon fixation in photosynthetic organisms: 2, 2
- Styrene degradation: 2, 3
- Biosynthesis of ansamycins: 2, 2
- D-Alanine metabolism: 2, 3
- Taurine and hypotaurine metabolism: 2, 3
- Aminoacyl-tRNA biosynthesis: 2, 3
- Chloroalkane and chloroalkene degradation: 2, 5
- Naphthalene degradation: 2, 3
- Inositol phosphate metabolism: 2, 2
- Tropane, piperidine and pyridine alkaloid biosynthesis: 2, 1
- Cyanoamino acid metabolism: 2, 1
- Butanoate metabolism: 2, 1
- Lipoic acid metabolism: 1, 1
- Glycosphingolipid biosynthesis - ganglio series: 1, 2
- superpathway of seleno-compound metabolism: 1, 2
- Butirosin and neomycin biosynthesis: 1, 2
- enterobacterial common antigen biosynthesis: 1, 1
- pyruvate fermentation to acetate and lactate I: 1, 6
- superpathway of cytosolic glycolysis (plants), pyruvate dehydrogenase and TCA cycle: 1, 5
- Limonene and pinene degradation: 1, 1
- N-Glycan biosynthesis: 1, 1
- C5-Branched dibasic acid metabolism: 1, 2
- Biosynthesis of unsaturated fatty acids: 1, 3
- glycerol degradation V: 1, 1
- Glycerolipid metabolism: 1, 2
- Kdo transfer to lipid IVA III (Chlamydia): 1, 2
- Caprolactam degradation: 1, 1
- Lysine degradation: 1, 1
- superpathway of (Kdo)2-lipid A biosynthesis: 1, 1
- cyanate degradation: 1, 2
- unsaturated, even numbered fatty acid beta-oxidation: 1, 1
- thiazole component of thiamine diphosphate biosynthesis IV: 1, 0
- thiazole biosynthesis III (eukaryotes): 1, 0
- iron reduction and absorption: 1, 0
- superpathway of fatty acid biosynthesis initiation (E. coli): 1, 0

Biomass reaction Biomass Reaction: 0.4 Protein biosynthesis + 0.15 RNA transcription + 0.05 DNA replication + 0.05 Lipid + 0.2 Cofactor Pool + 20 H2O + 20 ATP => Biomass + 20 ADP + 20 Phosphate